Lysine biosynthesis in Cedecea neteri
Subsystem of KBase model GCF_000757825.1, a genome-scale metabolic model of Cedecea neteri. It holds 9 reactions and 6 genes.
The model file names no subsystems; reactions are grouped by the subsystem or pathway that their identifiers have in BiGG, VMH, KEGG or MetaCyc, so a group may be only a fragment of its pathway.

1. rxn03012, EC 3.5.99.-
   L-2-Amino-6-oxopimelate => H2O + H+ + tetrahydrodipicolinate  (cytosol)

2. Succinyl-CoA:2,3,4,5-tetrahydropyridine-2,6-dicarboxylate N-succinyltransferase, EC 2.3.1.117
   H2O + Succinyl-CoA + tetrahydrodipicolinate <=> CoA + N-Succinyl-L-2-amino-6-oxopimelate  (cytosol)
   Genes: JT31_RS08250

3. N-Succinyl-L-2,6-diaminoheptanedioate:2-oxoglutarate amino-transferase, EC 2.6.1.17
   2-Oxoglutarate + N-Succinyl-L-2,6-diaminopimelate <=> L-Glutamate + N-Succinyl-L-2-amino-6-oxopimelate  (cytosol)
   Genes: JT31_RS13800

4. N-Succinyl-LL-2,6-diaminoheptanedioate amidohydrolase, EC 3.5.1.18
   H2O + N-Succinyl-L-2,6-diaminopimelate <=> Succinate + LL-2,6-Diaminopimelate  (cytosol)
   Genes: JT31_RS18130

5. LL-2,6-Diaminoheptanedioate 2-epimerase, EC 5.1.1.7
   LL-2,6-Diaminopimelate <=> meso-2,6-Diaminopimelate  (cytosol)
   Genes: JT31_RS11320

6. UDP-N-acetylmuramoyl-L-alanyl-D-glutamate:(L)-meso-2,6-diaminoheptanedioate gamma-ligase (ADP-forming), EC 6.3.2.13
   ATP + meso-2,6-Diaminopimelate + UDP-N-acetylmuramoyl-L-alanyl-D-glutamate => ADP + Phosphate + H+ + UDP-N-acetylmuramoyl-L-alanyl-D-gamma-glutamyl-meso-2-6-diaminopimelate  (cytosol)
   Genes: JT31_RS08590

7. UDP-N-acetylmuramoyl-L-alanyl-D-glutamyl-meso-2,6-diaminoheptanedioate:D-alanyl-D-alanine ligase(ADP-forming), EC 6.3.2.10, 6.3.2.15
   ATP + Ala-Ala + UDP-N-acetylmuramoyl-L-alanyl-D-gamma-glutamyl-meso-2-6-diaminopimelate => ADP + Phosphate + H+ + UDP-N-acetylmuramoyl-L-alanyl-D-glutamyl-6-carboxy-L-lysyl-D-alanyl- D-alanine  (cytosol)

8. meso-2,6-diaminoheptanedioate carboxy-lyase (L-lysine-forming), EC 4.1.1.20
   H+ + meso-2,6-Diaminopimelate => CO2 + L-Lysine  (cytosol)
   Genes: JT31_RS16000

9. 2,3,4,5-Tetrahydrodipicolinate:NADP+ oxidoreductase, EC 1.3.1.26
   NADPH + H+ + Dihydrodipicolinate => NADP + tetrahydrodipicolinate  (cytosol)